BiGGr 562_63863: Cell Envelope Biosynthesis
Organism: Escherichia coli (genome 562.63863)
54 reactions and 34 genes.
The model file names no subsystems; reactions are grouped by the subsystem or pathway that their identifiers have in BiGG, VMH, KEGG or MetaCyc, so a group may be only a fragment of its pathway.

reaction | equation | compartment | EC | gene rule | PMID
PGAMT: phosphoglucosamine mutase | alpha-D-glucosamine 1-phosphate(1-) <-> alpha-D-glucosamine 6-phosphate(1-) | cytosol | 5.4.2.10 | AMNPINJH_00626 | -
GLUR: glutamate racemase | D-glutamate(1-) <-> L-glutamate(1-) | cytosol | 5.1.1.3 | AMNPINJH_04406 | -
G1PACT: glucosamine-1-phosphate N-acetyltransferase | acetyl-CoA(4-) + alpha-D-glucosamine 1-phosphate(1-) -> N-acetyl-alpha-D-glucosamine 1-phosphate(2-) + coenzyme A(4-) + hydron | cytosol | 2.3.1.157, 2.3.1.4 | AMNPINJH_00031 | -
UAGDP: UDP-N-acetylglucosamine diphosphorylase | N-acetyl-alpha-D-glucosamine 1-phosphate(2-) + hydron + UTP(4-) -> diphosphate(3-) + UDP-N-acetyl-alpha-D-glucosamine(2-) | cytosol | 2.7.7.23 | AMNPINJH_00031 | -
UAG2E: UDP-N-acetylglucosamine 2-epimerase | UDP-N-acetyl-alpha-D-glucosamine(2-) <-> UDP-N-acetyl-alpha-D-mannosamine(2-) | cytosol | 5.1.3.14 | AMNPINJH_04588 | -
UACMAMO: UDP-N-acetyl-D-mannosamine oxidoreductase | water + 2 NAD(1-) + UDP-N-acetyl-alpha-D-mannosamine(2-) -> 3 hydron + 2 NADH(2-) + UDP-N-acetyl-alpha-D-mannosaminouronate(3-) | cytosol | 1.1.1.336 | AMNPINJH_04587 | -
G1PTT: glucose-1-phosphate thymidylyltransferase | dTTP(4-) + D-glucopyranose 1-phosphate(2-) + hydron -> dTDP-alpha-D-glucose(2-) + diphosphate(3-) | cytosol | 2.7.7.24 | AMNPINJH_04585 | -
TDPGDH: dTDPglucose 4,6-dehydratase | dTDP-alpha-D-glucose(2-) -> dTDP-4-dehydro-6-deoxy-alpha-D-glucose(2-) + water | cytosol | 4.2.1.46 | AMNPINJH_01770 | -
TDPDRE: dTDP-4-dehydrorhamnose 3,5-epimerase | dTDP-4-dehydro-6-deoxy-alpha-D-glucose(2-) -> dTDP-4-dehydro-beta-L-rhamnose(2-) | cytosol | 5.1.3.13 | GAP | -
TDPDRR: dTDP-4-dehydrorhamnose reductase | dTDP-4-dehydro-beta-L-rhamnose(2-) + hydron + NADPH(4-) -> dTDP-6-deoxy-beta-L-mannose(2-) + NADP(3-) | cytosol | 1.1.1.133 | GAP | -
UAPGR: UDP-N-acetylenolpyruvoylglucosamine reductase | hydron + NADPH(4-) + UDP-N-acetyl-3-O-(1-carboxylatovinyl)-alpha-D-glucosamine(3-) -> NADP(3-) + UDP-N-acetyl-alpha-D-muramate(3-) | cytosol | 1.3.1.98 | AMNPINJH_04401 | -
UAMAS: UDP-N-acetylmuramoyl-L-alanine synthetase | L-alanine + ATP(4-) + UDP-N-acetyl-alpha-D-muramate(3-) -> ADP(3-) + hydron + hydrogenphosphate + UDP-N-acetylmuramoyl-L-alaninate(3-) | cytosol | 6.3.2.8 | AMNPINJH_03864 | -
ALAALAr: D-alanine-D-alanine ligase (reversible) | 2 D-alanine + ATP(4-) <-> ADP(3-) + D-alanyl-D-alanine zwitterion + hydron + hydrogenphosphate | cytosol | 6.3.2.4 | AMNPINJH_03600 or AMNPINJH_03863 | -
UGMDDS: UDP-N-acetylmuramoyl-L-alanyl-D-glutamyl-meso-2,6-diaminopimeloyl-D-alanyl-D-alanine synthetase | D-alanyl-D-alanine zwitterion + ATP(4-) + UDP-N-acetyl-alpha-D-muramoyl-L-alanyl-D-gamma-glutamyl-meso-2,6-diaminoheptanedioate(4-) -> ADP(3-) + hydron + hydrogenphosphate + UDP-N-acetylmuramoyl-L-alanyl-gamma-D-glutamyl-meso-2,6-diaminopimeloyl-D-alanyl-D-alaninate(4-) | cytosol | 6.3.2.10 | AMNPINJH_03869 | -
GALUi: UTP-glucose-1-phosphate uridylyltransferase (irreversible) | D-glucopyranose 1-phosphate(2-) + hydron + UTP(4-) -> diphosphate(3-) + UDP-alpha-D-glucose(2-) | cytosol | 2.7.7.64, 2.7.7.9 | AMNPINJH_01752 and AMNPINJH_03424 | -
UDPGD: UDPglucose 6-dehydrogenase | water + 2 NAD(1-) + UDP-alpha-D-glucose(2-) -> 3 hydron + 2 NADH(2-) + UDP-alpha-D-glucuronate(3-) | cytosol | 1.1.1.22 | AMNPINJH_01774 | -
GOFUCR: GDP-4-oxo-L-fucose reductase | GDP-4-dehydro-6-deoxy-alpha-D-mannose(2-) + hydron + NADPH(4-) -> GDP-beta-L-fucose(2-) + NADP(3-) | cytosol | 1.1.1.271 | GAP | -
MAN1PT2: mannose-1-phosphate guanylyltransferase (GDP) | GDP(3-) + hydron + alpha-D-mannose 1-phosphate(2-) -> GDP-alpha-D-mannose(2-) + hydrogenphosphate | cytosol | 2.7.7.22 | GAP | -
GDPMNP: GDP-mannose phyrophosphatase | GDP-alpha-D-mannose(2-) + water -> guanosine 5'-monophosphate(2-) + 2 hydron + alpha-D-mannose 1-phosphate(2-) | cytosol | 3.6.1.-, 3.6.1.21 | AMNPINJH_01359 | -
GDPMNH: GDP-mannose mannosyl hydrolase | GDP-alpha-D-mannose(2-) + water -> GDP(3-) + hydron + D-mannopyranose | cytosol | - | GAP | -
UDPGPT: undecaprenyl-phosphate glucose phosphotransferase | ditrans,polycis-undecaprenyl phosphate(2-) + UDP-alpha-D-glucose(2-) <-> alpha-D-glucosyl ditrans,polycis-undecaprenyl diphosphate(2-) + uridine 5'-monophosphate(2-) | cytosol | - | GAP | -
PAPPT3: phospho-N-acetylmuramoyl-pentapeptide-transferase (meso-2,6-diaminopimelate) | ditrans,polycis-undecaprenyl phosphate(2-) + UDP-N-acetylmuramoyl-L-alanyl-gamma-D-glutamyl-meso-2,6-diaminopimeloyl-D-alanyl-D-alaninate(4-) -> undecaprenyldiphospho-N-acetylmuramoyl-L-alanyl-D-gamma-glutamyl-meso-2,6-diaminopimeloyl-D-alanyl-D-alanine(4-) + uridine 5'-monophosphate(2-) | cytosol | 2.7.8.13 | AMNPINJH_03868 | -
UAGPT3: UDP-N-acetylglucosamine-N-acetylmuramyl-(pentapeptide)pyrophosphoryl-undecaprenol N-acetylglucosamine transferase | UDP-N-acetyl-alpha-D-glucosamine(2-) + undecaprenyldiphospho-N-acetylmuramoyl-L-alanyl-D-gamma-glutamyl-meso-2,6-diaminopimeloyl-D-alanyl-D-alanine(4-) -> hydron + undecaprenyldiphospho-N-acetyl-(N-acetylglucosaminyl)muramoyl-L-alanyl-D-gamma-glutamyl-meso-2,6-diaminopimeloyl-D-alanyl-D-alanine(4-) + UDP(3-) | cytosol | 2.4.1.227 | AMNPINJH_03865 | -
UAMAGS: UDP-N-acetylmuramoyl-L-alanyl-D-glutamate synthetase | ATP(4-) + D-glutamate(1-) + UDP-N-acetylmuramoyl-L-alaninate(3-) -> ADP(3-) + hydron + hydrogenphosphate + UDP-N-acetyl-alpha-D-muramoyl-L-alanyl-D-glutamate(4-) | cytosol | 6.3.2.9 | AMNPINJH_03867 | -
UAAGDS: UDP-N-acetylmuramoyl-L-alanyl-D-glutamyl-meso-2,6-diaminopimelate synthetase | meso-2,6-diaminopimelic acid dizwitterion + ATP(4-) + UDP-N-acetyl-alpha-D-muramoyl-L-alanyl-D-glutamate(4-) -> ADP(3-) + hydron + hydrogenphosphate + UDP-N-acetyl-alpha-D-muramoyl-L-alanyl-D-gamma-glutamyl-meso-2,6-diaminoheptanedioate(4-) | cytosol | 6.3.2.13 | AMNPINJH_03870 | -
ACMAMUT: UDP-N-acetyl-D-mannosaminuronic acid transferase | UDP-N-acetyl-alpha-D-mannosaminouronate(3-) + N-acetyl-alpha-D-glucosaminyl-1-diphospho-ditrans,polycis-undecaprenol(2-) -> hydron + UDP(3-) + beta-D-ManNAcA-(1->4)-alpha-D-GlcNAc-1-diphospho-ditrans,polycis-undecaprenol(3-) | cytosol | 2.4.1.180 | AMNPINJH_04579 | -
ACGAMT: UDP-N-acetylglucosamine:undecaprenylphosphate N-acetylglucosamine -1-phosphate transferase | UDP-N-acetyl-alpha-D-glucosamine(2-) + ditrans,polycis-undecaprenyl phosphate(2-) -> uridine 5'-monophosphate(2-) + N-acetyl-alpha-D-glucosaminyl-1-diphospho-ditrans,polycis-undecaprenol(2-) | cytosol | - | AMNPINJH_04590 | -
FACOAL160t2pp: fatty-acid-CoA ligase (hexadecanoate transport via vectoral Co-A coupling) | ATP(4-) [cytosol] + coenzyme A(4-) [cytosol] + hydron [periplasm] + hexadecanoate [periplasm] -> adenosine 5'-monophosphate(2-) [cytosol] + hydron [cytosol] + palmitoyl-CoA(4-) [cytosol] + diphosphate(3-) [cytosol] | several | - | AMNPINJH_02177 or AMNPINJH_02070 | -
FACOAE160: fatty-acid-CoA thioesterase (hexadecanoate) | water + palmitoyl-CoA(4-) -> coenzyme A(4-) + hydron + hexadecanoate | cytosol | 3.1.2.2, 3.1.2.22 | AMNPINJH_03525 | -
FACOAL180t2pp: fatty-acid-CoA ligase (octadecanoate transport via vectoral Co-A coupling) | ATP(4-) [cytosol] + coenzyme A(4-) [cytosol] + hydron [periplasm] + octadecanoate [periplasm] -> adenosine 5'-monophosphate(2-) [cytosol] + hydron [cytosol] + diphosphate(3-) [cytosol] + stearoyl-CoA(4-) [cytosol] | several | - | AMNPINJH_02177 or AMNPINJH_02070 | -
FACOAE180: fatty-acid-CoA thioesterase (octadecanoate) | water + stearoyl-CoA(4-) -> coenzyme A(4-) + hydron + octadecanoate | cytosol | 3.1.2.2 | AMNPINJH_03525 | -
FACOAL80t2pp: fatty-acid-CoA ligase (octanoate transport via vectoral Co-A coupling) | ATP(4-) [cytosol] + coenzyme A(4-) [cytosol] + hydron [periplasm] + octanoate [periplasm] -> adenosine 5'-monophosphate(2-) [cytosol] + hydron [cytosol] + octanoyl-CoA(4-) [cytosol] + diphosphate(3-) [cytosol] | several | - | AMNPINJH_02070 or AMNPINJH_02177 | -
FACOAE80: fatty-acid-CoA thioesterase (octanoate) | water + octanoyl-CoA(4-) -> coenzyme A(4-) + hydron + octanoate | cytosol | - | AMNPINJH_03525 | -
FACOAL60t2pp: fatty-acid-CoA ligase (hexanoate transport via vectoral Co-A coupling) | ATP(4-) [cytosol] + coenzyme A(4-) [cytosol] + hydron [periplasm] + hexanoate [periplasm] -> adenosine 5'-monophosphate(2-) [cytosol] + hydron [cytosol] + hexanoyl-CoA(4-) [cytosol] + diphosphate(3-) [cytosol] | several | - | AMNPINJH_02070 or AMNPINJH_02177 | -
FACOAE60: fatty-acid-CoA thioesterase (hexanoate) | water + hexanoyl-CoA(4-) -> coenzyme A(4-) + hydron + hexanoate | cytosol | - | AMNPINJH_03525 | -
FACOAL100t2pp: fatty-acid-CoA ligase (decanoate transport via vectoral Co-A coupling) | ATP(4-) [cytosol] + coenzyme A(4-) [cytosol] + decanoate [periplasm] + hydron [periplasm] -> adenosine 5'-monophosphate(2-) [cytosol] + decanoyl-CoA(4-) [cytosol] + hydron [cytosol] + diphosphate(3-) [cytosol] | several | - | AMNPINJH_02070 or AMNPINJH_02177 | -
FACOAE100: fatty-acid-CoA thioesterase (decanoate) | decanoyl-CoA(4-) + water -> coenzyme A(4-) + decanoate + hydron | cytosol | 3.1.2.2 | AMNPINJH_03525 | -
FACOAL120t2pp: fatty-acid-CoA ligase (dodecanoate transport via vectoral Co-A coupling) | ATP(4-) [cytosol] + coenzyme A(4-) [cytosol] + dodecanoate [periplasm] + hydron [periplasm] -> adenosine 5'-monophosphate(2-) [cytosol] + lauroyl-CoA(4-) [cytosol] + hydron [cytosol] + diphosphate(3-) [cytosol] | several | - | AMNPINJH_02177 or AMNPINJH_02070 | -
FACOAE120: fatty-acid-CoA thioesterase (dodecanoate) | lauroyl-CoA(4-) + water -> coenzyme A(4-) + dodecanoate + hydron | cytosol | 3.1.2.2 | AMNPINJH_03525 | -
FACOAL140t2pp: fatty-acid-CoA ligase (tetradecanoate transport via vectoral Co-A coupling) | ATP(4-) [cytosol] + coenzyme A(4-) [cytosol] + hydron [periplasm] + tetradecanoate [periplasm] -> adenosine 5'-monophosphate(2-) [cytosol] + hydron [cytosol] + diphosphate(3-) [cytosol] + myristoyl-CoA(4-) [cytosol] | several | - | AMNPINJH_02177 or AMNPINJH_02070 | -
FACOAE140: fatty-acid-CoA thioesterase (tetradecanoate) | water + myristoyl-CoA(4-) -> coenzyme A(4-) + hydron + tetradecanoate | cytosol | 3.1.2.2 | AMNPINJH_03525 | -
FACOAL181t2pp: fatty-acid-CoA ligase (octadecenoate transport via vectoral Co-A coupling) | ATP(4-) [cytosol] + coenzyme A(4-) [cytosol] + hydron [periplasm] + oleate [periplasm] -> adenosine 5'-monophosphate(2-) [cytosol] + hydron [cytosol] + oleoyl-CoA(4-) [cytosol] + diphosphate(3-) [cytosol] | several | - | AMNPINJH_02070 or AMNPINJH_02177 | -
FACOAE181: fatty-acid-CoA thioesterase (octadecenoate) | water + oleoyl-CoA(4-) -> coenzyme A(4-) + hydron + oleate | cytosol | - | AMNPINJH_03525 | -
FACOAL141t2pp: fatty-acid-CoA ligase (tetradecenoate transport via vectoral Co-A coupling) | ATP(4-) [cytosol] + coenzyme A(4-) [cytosol] + hydron [periplasm] + myristoleate [periplasm] -> adenosine 5'-monophosphate(2-) [cytosol] + hydron [cytosol] + diphosphate(3-) [cytosol] + (9Z)-myristoleoyl-CoA(4-) [cytosol] | several | - | AMNPINJH_02177 or AMNPINJH_02070 | -
FACOAE141: fatty-acid-CoA thioesterase (tetradecenoate) | water + (9Z)-myristoleoyl-CoA(4-) -> coenzyme A(4-) + hydron + myristoleate | cytosol | - | AMNPINJH_03525 | -
FACOAL161t2pp: fatty-acid-CoA ligase (hexadecenoate transport via vectoral Co-A coupling) | ATP(4-) [cytosol] + coenzyme A(4-) [cytosol] + hydron [periplasm] + palmitoleate [periplasm] -> adenosine 5'-monophosphate(2-) [cytosol] + hydron [cytosol] + palmitoleoyl-CoA(4-) [cytosol] + diphosphate(3-) [cytosol] | several | - | AMNPINJH_02070 or AMNPINJH_02177 | -
FACOAE161: fatty-acid-CoA thioesterase (hexadecenoate) | water + palmitoleoyl-CoA(4-) -> coenzyme A(4-) + hydron + palmitoleate | cytosol | - | AMNPINJH_03525 | -
GF6PTA: glutamine-fructose-6-phosphate transaminase | beta-D-fructofuranose 6-phosphate(2-) + L-glutamine -> alpha-D-glucosamine 6-phosphate(1-) + L-glutamate(1-) | cytosol | 2.6.1.16 | AMNPINJH_00032 | -
ETHAAL: Ethanolamine ammonia-lyase | ethanolaminium(1+) -> acetaldehyde + ammonium | cytosol | 4.3.1.7 | AMNPINJH_01377 and AMNPINJH_01378 | -
MI1PP: myo-inositol 1-phosphatase | water + 1D-myo-inositol 1-phosphate(2-) -> myo-inositol + hydrogenphosphate | cytosol | 3.1.3.25 | AMNPINJH_01287 | -
UDCPDP: undecaprenyl-diphosphatase | water + ditrans,polycis-undecaprenyl diphosphate(3-) -> hydron + hydrogenphosphate + ditrans,polycis-undecaprenyl phosphate(2-) | cytosol | - | AMNPINJH_03059 or AMNPINJH_02584 or AMNPINJH_00759 | -
UDCPDPpp: undecaprenyl-diphosphatase (periplasm) | water + ditrans,polycis-undecaprenyl diphosphate(3-) -> hydron + hydrogenphosphate + ditrans,polycis-undecaprenyl phosphate(2-) | periplasm | - | AMNPINJH_02584 or AMNPINJH_00759 or AMNPINJH_03059 | -
KDUI: 5-keto-4-deoxyuronate isomerase | 5-dehydro-4-deoxy-D-glucuronate -> 3-deoxy-D-glycero-hexo-2,5-diulosonate | cytosol | - | AMNPINJH_01012 | -
UDPGALM: UDPgalactopyranose mutase | UDP-alpha-D-galactose(2-) -> UDP-alpha-D-galactofuranose(2-) | cytosol | 5.4.99.9 | GAP | -

Genes: AMNPINJH_00626, AMNPINJH_00031, AMNPINJH_04406, AMNPINJH_04588, AMNPINJH_04585, AMNPINJH_01770, AMNPINJH_04401, AMNPINJH_03868, AMNPINJH_03865, AMNPINJH_01752, AMNPINJH_03424, AMNPINJH_03870, AMNPINJH_03864, AMNPINJH_03867, AMNPINJH_03869, AMNPINJH_00032, AMNPINJH_01377, AMNPINJH_01378, AMNPINJH_01287, AMNPINJH_01774, AMNPINJH_04587, AMNPINJH_04579, AMNPINJH_04590, AMNPINJH_02177, AMNPINJH_02070, AMNPINJH_03059, AMNPINJH_02584, AMNPINJH_00759, AMNPINJH_03525, AMNPINJH_03600, AMNPINJH_03863, AMNPINJH_01012, AMNPINJH_01359, GAP